Metabolite Repair in Escherichia coli (genome 562.50217)
Subsystem of BiGGr 562_50217, a genome-scale metabolic model of Escherichia coli (genome 562.50217). It holds 8 reactions and 2 genes.
The model file names no subsystems; reactions are grouped by the subsystem or pathway that their identifiers have in BiGG, VMH, KEGG or MetaCyc, so a group may be only a fragment of its pathway.

1. NADPHX dehydratase
   ADP(3-) + (S)-NADPHX(4-) => adenosine 5'-monophosphate(2-) + hydron + NADPH(4-) + phosphate  (cytosol)
   Genes: CPHJICIB_01132
   Rhea 32235

2. NADPH hydratase
   H2O + NADPH(4-) => (R)-NADPHX(4-)  (cytosol)
   Genes: CPHJICIB_03686
   Rhea 57368

3. NADPHX epimerase
   (R)-NADPHX(4-) <=> (S)-NADPHX(4-)  (cytosol)
   Genes: CPHJICIB_01132
   Rhea 32227

4. NADPH hydratase
   H2O + NADPH(4-) => (S)-NADPHX(4-)  (cytosol)
   Genes: CPHJICIB_03686
   Rhea 57372

5. NADH hydratase
   H2O + NADH(2-) => (R)-NADHX(2-)  (cytosol)
   Genes: CPHJICIB_03686
   Rhea 57360

6. NADHX epimerase
   (S)-NADHX(2-) <=> (R)-NADHX(2-)  (cytosol)
   Genes: CPHJICIB_01132
   Rhea 32215

7. NADHX dehydratase
   ADP(3-) + (S)-NADHX(2-) => adenosine 5'-monophosphate(2-) + hydron + NADH(2-) + phosphate  (cytosol)
   Genes: CPHJICIB_01132
   Rhea 32223

8. NADH hydratase
   H2O + NADH(2-) => (S)-NADHX(2-)  (cytosol)
   Genes: CPHJICIB_03686
   Rhea 57364